A KEGG organism pathway
Organism: Shewanella sp. YLB-09 (Prokaryotes > Bacteria > other Gammaproteobacteria > Shewanella)
The steps and any description are KEGG's general ones. This genome's genes are matched to them by orthology.
Only part of this genome's gene assignments is listed here.

Reactions:
D-Glucose 1-phosphate => UDP-glucose. UTP + D-Glucose 1-phosphate <=> Diphosphate + UDP-glucose (R00289, EC 2.7.7.9). Catalysed by UTP--glucose-1-phosphate uridylyltransferase: galU (FS418_17070).

The pathway described above: Pentose and glucuronate interconversions - Shewanella sp. YLB-09
KEGG pathway shey00040
Class: Metabolism > Carbohydrate metabolism
